A KEGG organism pathway
Organism: Biomphalaria glabrata (bloodfluke planorb) (Eukaryotes > Animals > other Protostomes > Mollusks)
The steps and any description are KEGG's general ones. This genome's genes are matched to them by orthology.
Only part of this genome's gene assignments is listed here. (part 6 of 10)

[Further reactions]
* Adenylyl sulfate <=> 3'-Phosphoadenylyl sulfate. ATP + Adenylyl sulfate <=> ADP + 3'-Phosphoadenylyl sulfate (R00509, EC 2.7.1.25). Catalysed by 3'-phosphoadenosine 5'-phosphosulfate synthase: 106056096.
* [Lipoyl-carrier protein E2]-N6-octanoyl-L-lysine <=> Enzyme N6-(dihydrolipoyl)lysine. [Lipoyl-carrier protein E2]-N6-octanoyl-L-lysine + [Fe-S] cluster scaffold protein carrying a [4Fe-4S]2+ cluster + 2 S-Adenosyl-L-methionine + 2 Reduced [2Fe-2S] ferredoxin + 8 H+ <=> Enzyme N6-(dihydrolipoyl)lysine + [Fe-S] cluster scaffold protein + 2 Hydrogen sulfide + 4 Fe2+ + 2 L-Methionine + 2 5'-Deoxyadenosine + 2 Oxidized [2Fe-2S] ferredoxin (R12423, EC 2.8.1.8). Catalysed by lipoyl synthase: 106067617.
* 2,5-Dioxopentanoate <=> 2-Oxoglutarate. 2,5-Dioxopentanoate + NADP+ + H2O <=> 2-Oxoglutarate + NADPH + H+ (R00264, EC 1.2.1.3). Catalysed by aldehyde dehydrogenase (NAD+): 106060554, 106073690, 106078329.
* Phenylpyruvate <=> L-Phenylalanine. L-Phenylalanine + 2-Oxoglutarate <=> Phenylpyruvate + L-Glutamate (R00694, EC 2.6.1.1, 2.6.1.5). Catalysed by tyrosine aminotransferase: 106079887; aspartate aminotransferase, cytoplasmic: 106058121; aspartate aminotransferase, mitochondrial: 106079044.
* Calcidiol <=> Calcitriol. Calcidiol + 2 Reduced adrenal ferredoxin + 2 H+ + Oxygen <=> Calcitriol + Oxidized adrenal ferredoxin + H2O (R03610, EC 1.14.15.18). Catalysed by calcidiol 1-monooxygenase (25-hydroxyvitamin D3 1alpha-hydroxylase): 106053581.
* alpha-D-Glucose 6-phosphate <=> D-Glucose 1-phosphate. D-Glucose 1-phosphate <=> alpha-D-Glucose 6-phosphate (R00959, EC 5.4.2.2). Catalysed by phosphoglucomutase: 106064351; phosphoglucomutase / phosphopentomutase: 106068484.
* L-Glutamate 5-semialdehyde <=> L-Glutamate. L-Glutamate 5-semialdehyde + NADP+ + H2O <=> L-Glutamate + NADPH + H+ (R13148, EC 1.2.1.88). Catalysed by 1-pyrroline-5-carboxylate dehydrogenase: 106054564.
* UDP-glucuronate <=> UDP-D-xylose. UDP-glucuronate <=> UDP-D-xylose + CO2 (R01384, EC 4.1.1.35). Catalysed by UDP-glucuronate decarboxylase: 106078452.
* myo-Inositol <=> D-Glucuronate. myo-Inositol + Oxygen <=> D-Glucuronate + H2O (R01184, EC 1.13.99.1). Catalysed by inositol oxygenase: 106078425.
* N-Acetyl-D-glucosamine <=> N-Acetyl-D-glucosamine 6-phosphate. ATP + N-Acetyl-D-glucosamine <=> ADP + N-Acetyl-D-glucosamine 6-phosphate (R01201, EC 2.7.1.59). Catalysed by N-acetylglucosamine kinase: 106059028.
* O-Acetyl-L-serine + Hydrogen sulfide <=> L-Cysteine. O-Acetyl-L-serine + Hydrogen sulfide <=> L-Cysteine + Acetate (R00897, EC 2.5.1.47). Catalysed by cysteine synthase: 106061328.
* L-Ornithine <=> Putrescine. L-Ornithine <=> Putrescine + CO2 (R00670, EC 4.1.1.17). Catalysed by ornithine decarboxylase: 106051500, 106061987.
* N-Acylsphingosine <=> Glucosylceramide. UDP-glucose + N-Acylsphingosine <=> UDP + Glucosylceramide (R01497, EC 2.4.1.80). Catalysed by ceramide glucosyltransferase: 106062380, 106062418.
* Lc3Cer <=> Paragloboside. UDP-D-galactose + Lc3Cer <=> UDP + Paragloboside (R05977, EC 2.4.1.-). Catalysed by beta-1,4-galactosyltransferase 1: 106050436; beta-1,4-galactosyltransferase 2: 106050804, 106051360, 106055260, 106055625, 106056375, 106068703; beta-1,4-galactosyltransferase 3: 106052897, 106056425, 106061690.
* Hexadecanoic acid <=> Palmitoyl-CoA. ATP + Hexadecanoic acid + CoA <=> AMP + Palmitoyl-CoA + Diphosphate (R01280, EC 6.2.1.3). Catalysed by long-chain-fatty-acid---CoA ligase: 106051802, 106056378, 106070793, 106070835; long-chain-fatty-acid---CoA ligase: 106074217.
* Ubiquinone + NADH + H+ => Ubiquinol + NAD+. Ubiquinone + NADH + H+ + 4 H+ <=> Ubiquinol + NAD+ + 4 H+ (R11945, EC 7.1.1.2). Catalysed by NADH-ubiquinone oxidoreductase chain 1: ND1 (2746312); NADH-ubiquinone oxidoreductase chain 2: ND2 (2746313); NADH-ubiquinone oxidoreductase chain 3: ND3 (2746314); NADH-ubiquinone oxidoreductase chain 4: ND4 (2746311); NADH-ubiquinone oxidoreductase chain 4L: ND4L (2746318); NADH-ubiquinone oxidoreductase chain 5: ND5 (2746319); NADH-ubiquinone oxidoreductase chain 6: ND6 (2746315); NADH dehydrogenase (ubiquinone) Fe-S protein 1: 106061606; NADH dehydrogenase (ubiquinone) Fe-S protein 2: 106068470; NADH dehydrogenase (ubiquinone) Fe-S protein 3: 106070802; NADH dehydrogenase (ubiquinone) Fe-S protein 8: 106077355; NADH dehydrogenase (ubiquinone) flavoprotein 2: 106077923.
* Ubiquinone + Succinate <=> Ubiquinol + Fumarate (R13223, EC 1.3.5.1). Catalysed by succinate dehydrogenase (ubiquinone) flavoprotein subunit: 106080325; succinate dehydrogenase (ubiquinone) iron-sulfur subunit: 106076770.
* D-Ribose 5-phosphate <=> 5-Phospho-alpha-D-ribose 1-diphosphate. ATP + D-Ribose 5-phosphate <=> AMP + 5-Phospho-alpha-D-ribose 1-diphosphate (R01049, EC 2.7.6.1). Catalysed by ribose-phosphate pyrophosphokinase: 106056791.
* (Glc)3 (GlcNAc)2 (Man)9 (PP-Dol)1 + Protein asparagine <=> Dolichyl diphosphate + (Glc)3 (GlcNAc)2 (Man)9 (Asn)1. Protein asparagine + G00008 <=> Dolichyl diphosphate + G00009 (R05976, EC 2.4.99.18). Catalysed by dolichyl-diphosphooligosaccharide---protein glycosyltransferase: 106054844, 106059159; dolichyl-diphosphooligosaccharide---protein glycosyltransferase subunit 1 (ribophorin I): 106054162; dolichyl-diphosphooligosaccharide---protein glycosyltransferase subunit 2 (ribophorin II): 106074714; dolichyl-diphosphooligosaccharide---protein glycosyltransferase subunit DDOST/WBP1: 106066113.
* ADP + Orthophosphate <=> ATP + H2O. ATP + H2O <=> ADP + Orthophosphate (R00086, EC 3.6.1.15, 3.6.1.5). Catalysed by apyrase: 106068536; nucleoside-triphosphatase: 106053754.
* Malonyl-[acyl-carrier protein] + Hexadecanoyl-[acp] <=> 3-Oxostearoyl-[acp]. Hexadecanoyl-[acp] + Malonyl-[acyl-carrier protein] <=> 3-Oxostearoyl-[acp] + Acyl-carrier protein + CO2 (R07762, EC 2.3.1.179, 2.3.1.199). Catalysed by 3-oxoacyl-[acyl-carrier-protein] synthase II: 106063362; elongation of very long chain fatty acids protein 6: 106078479.
* 3-Oxostearoyl-[acp] <=> (3R)-3-Hydroxyoctadecanoyl-[acyl-carrier protein]. 3-Oxostearoyl-[acp] + NADPH + H+ <=> (3R)-3-Hydroxyoctadecanoyl-[acyl-carrier protein] + NADP+ (R07763, EC 1.1.1.100). Catalysed by 3-oxoacyl-[acyl-carrier protein] reductase: 106075905.
* Octanoyl-[acp] <=> Octanoic acid. Octanoyl-[acp] + H2O <=> Acyl-carrier protein + Octanoic acid (R08157, EC 3.1.2.21). Catalysed by medium-chain acyl-[acyl-carrier-protein] hydrolase: 106061994.
* Decanoyl-[acp] <=> Decanoic acid. Decanoyl-[acp] + H2O <=> Acyl-carrier protein + Decanoic acid (R08158, EC 3.1.2.21). Catalysed by medium-chain acyl-[acyl-carrier-protein] hydrolase: 106061994.
* Tetradecanoyl-[acp] <=> Tetradecanoic acid. Tetradecanoyl-[acp] + H2O <=> Acyl-carrier protein + Tetradecanoic acid (R08159, EC 3.1.2.14). Catalysed by fatty acid synthase, animal type: 106063187.
* Hexadecanoyl-[acp] <=> Hexadecanoic acid. Hexadecanoyl-[acp] + H2O <=> Acyl-carrier protein + Hexadecanoic acid (R01706, EC 2.3.1.85). Catalysed by fatty acid synthase, animal type: 106063187.
* Hexadecanoic acid <=> Palmitoyl-CoA. Palmitoyl-CoA + H2O <=> CoA + Hexadecanoic acid (R01274, EC 3.1.2.2, 3.1.2.22). Catalysed by acyl-coenzyme A thioesterase 1/2/4: 106080254; palmitoyl-protein thioesterase: 106063579.
* Palmitoyl-CoA + Retinol <=> CoA + Retinyl palmitate (R02367, EC 2.3.1.76). Catalysed by diacylglycerol O-acyltransferase 1: 106051926.
* Retinol <=> Retinal. Retinol + NAD+ <=> Retinal + NADH + H+ (R02124, EC 1.1.1.1, 1.1.1.105). Catalysed by S-(hydroxymethyl)glutathione dehydrogenase / alcohol dehydrogenase: 106073730; 17beta-estradiol 17-dehydrogenase / all-trans-retinol dehydrogenase (NAD+) / 3alpha(17beta)-hydroxysteroid dehydrogenase (NAD+): 106069124; all-trans-retinol dehydrogenase (NAD+): 106073075.
* Retinal <=> beta-Carotene. beta-Carotene + Oxygen <=> 2 Retinal (R00032, EC 1.13.11.63). Catalysed by beta-carotene 15,15'-dioxygenase: 106056055.
* Retinoate <=> all-trans-4-Hydroxyretinoic acid. Retinoate + [Reduced NADPH---hemoprotein reductase] + Oxygen <=> all-trans-4-Hydroxyretinoic acid + [Oxidized NADPH---hemoprotein reductase] + H2O (R08392, EC 1.14.14.-). Catalysed by cytochrome P450 family 26 subfamily A: 106068684.
* Links Retinol and Retinyl ester. Acyl-CoA + Retinol <=> CoA + Retinyl ester (R02366, EC 2.3.1.76). Catalysed by diacylglycerol O-acyltransferase 1: 106051926.
* 11-cis-Retinol <=> 11-cis-Retinyl palmitate. Palmitoyl-CoA + 11-cis-Retinol <=> CoA + 11-cis-Retinyl palmitate (R08381, EC 2.3.1.76). Catalysed by diacylglycerol O-acyltransferase 1: 106051926.
* 11-cis-Retinol <=> 11-cis-Retinyl palmitate. Palmitoylphosphatidylcholine + 11-cis-Retinol <=> 11-cis-Retinyl palmitate + 2-Acyl-sn-glycero-3-phosphocholine (R08389, EC 2.3.1.135). Catalysed by phosphatidylcholine-retinol O-acyltransferase: 106052893, 106077869.
* Retinol <=> Retinal. Retinol + NADP+ <=> Retinal + NADPH + H+ (R08379, EC 1.1.1.300). Catalysed by short-chain dehydrogenase/reductase 3: 106057475; dehydrogenase/reductase SDR family member 4: 106059954; retinol dehydrogenase 13: 106057224.
* Links Retinol and Retinyl ester. Phosphatidylcholine + Retinol <=> 2-Acyl-sn-glycero-3-phosphocholine + Retinyl ester (R08387, EC 2.3.1.135). Catalysed by phosphatidylcholine-retinol O-acyltransferase: 106052893, 106077869.
* CoA <=> Acyl-carrier protein. CoA + Apo-[acyl-carrier protein] <=> Adenosine 3',5'-bisphosphate + Acyl-carrier protein (R01625, EC 2.7.8.-). Catalysed by 4'-phosphopantetheinyl transferase: 106051553.
* Acetyl-CoA <=> Malonyl-CoA. Malonyl-CoA <=> Acetyl-CoA + CO2 (R00233, EC 4.1.1.9). Catalysed by malonyl-CoA decarboxylase: 106059919.
* Malonyl-CoA <=> Very-long-chain 3-oxoacyl-CoA. Very-long-chain acyl-CoA + Malonyl-CoA <=> Very-long-chain 3-oxoacyl-CoA + CO2 + CoA (R10825, EC 2.3.1.199). Catalysed by elongation of very long chain fatty acids protein 6: 106078479; elongation of very long chain fatty acids protein 2: 106059324; elongation of very long chain fatty acids protein 4: 106062435, 106062719, 106064359, 106064582; elongation of very long chain fatty acids protein 7: 106064126.
* Acetoacetyl-CoA <=> Acetoacetate. ATP + Acetoacetate + CoA <=> AMP + Diphosphate + Acetoacetyl-CoA (R01357, EC 6.2.1.16). Catalysed by acetoacetyl-CoA synthetase: 106053669.
* Cholesterol <=> 7-Dehydrocholesterol. Cholesterol + Oxygen + NADH + H+ <=> 7-Dehydrocholesterol + NAD+ + 2 H2O (R11007, EC 1.14.19.21). Catalysed by cholesterol 7-desaturase: 106064009.
* Cholesterol <=> 7-Dehydrocholesterol. Cholesterol + Oxygen + NADPH + H+ <=> 7-Dehydrocholesterol + NADP+ + 2 H2O (R11008, EC 1.14.19.21). Catalysed by cholesterol 7-desaturase: 106064009.
* 24-Methylenecholesterol <=> 24-epi-Campesterol. 24-Methylenecholesterol + NADPH + H+ <=> 24-epi-Campesterol + NADP+ (R11096, EC 1.3.1.-). Catalysed by Delta24-sterol reductase: 106072886.
* Carnosine <=> beta-Alanyl-N(pi)-methyl-L-histidine. S-Adenosyl-L-methionine + Carnosine <=> S-Adenosyl-L-homocysteine + beta-Alanyl-N(pi)-methyl-L-histidine (R02144, EC 2.1.1.22). Catalysed by carnosine N-methyltransferase: 106057917.
* beta-Alanine <=> Carnosine. Carnosine + H2O <=> beta-Alanine + L-Histidine (R01166, EC 3.4.13.18). Catalysed by cytosolic nonspecific dipeptidase: 106050636.
* 3-Oxopropanoate <=> beta-Alanine. beta-Alanine + 2-Oxoglutarate <=> 3-Oxopropanoate + L-Glutamate (R00908, EC 2.6.1.19). Catalysed by 4-aminobutyrate aminotransferase / (S)-3-amino-2-methylpropionate transaminase: 106056277, 106074755, 106077561.
* Methylmalonate <=> (R)-Methylmalonyl-CoA. Methylmalonate + CoA + ATP <=> (R)-Methylmalonyl-CoA + AMP + Diphosphate (R03383, EC 6.2.1.-). Catalysed by malonyl-CoA/methylmalonyl-CoA synthetase: 106062106.
* Propanoyl-CoA <=> 2-Methylacetoacetyl-CoA. Propanoyl-CoA + Acetyl-CoA <=> CoA + 2-Methylacetoacetyl-CoA (R00927, EC 2.3.1.16). Catalysed by acetyl-CoA acyltransferase 2: 106077935; acetyl-CoA acyltransferase: 106062416; acetyl-CoA acyltransferase 1: 106068479.
* Propanoyl-CoA <=> Enzyme N6-(S-propyldihydrolipoyl)lysine. Propanoyl-CoA + Enzyme N6-(dihydrolipoyl)lysine <=> CoA + Enzyme N6-(S-propyldihydrolipoyl)lysine (R10998, EC 2.3.1.168). Catalysed by 2-oxoisovalerate dehydrogenase E2 component (dihydrolipoyl transacylase): 106068945.
* L-Glutamate <=> L-Glutamine. L-Glutamine + H2O <=> L-Glutamate + Ammonia (R00256, EC 3.5.1.2, 6.3.5.5). Catalysed by glutaminase: 106077694; carbamoyl-phosphate synthase / aspartate carbamoyltransferase / dihydroorotase: 106065454.
* 2-Oxoglutaramate <=> 2-Oxoglutarate. 2-Oxoglutaramate + H2O <=> 2-Oxoglutarate + Ammonia (R00269, EC 3.5.1.3). Catalysed by omega-amidase: 106055169.
* 2-Oxoglutarate <=> L-Glutamate. 2 L-Glutamate + NAD+ <=> L-Glutamine + 2-Oxoglutarate + NADH + H+ (R00093, EC 1.4.1.14). Catalysed by glutamate synthase (NADH): 106056462.
* L-Glutamate <=> (S)-1-Pyrroline-5-carboxylate. (S)-1-Pyrroline-5-carboxylate + NAD+ + 2 H2O <=> L-Glutamate + NADH + H+ (R00707, EC 1.2.1.88). Catalysed by 1-pyrroline-5-carboxylate dehydrogenase: 106054564.
* 2-Oxoglutarate <=> L-Glutamate. L-Glutamate + NAD+ + H2O <=> 2-Oxoglutarate + Ammonia + NADH + H+ (R00243, EC 1.4.1.3). Catalysed by glutamate dehydrogenase (NAD(P)+): 106066745.
* Glycine + 2-Oxoglutarate <=> Glyoxylate + L-Glutamate. Glycine + H2O + Oxygen <=> Glyoxylate + Ammonia + Hydrogen peroxide (R00366, EC 1.4.3.3). Catalysed by D-amino-acid oxidase: 106062007.
* Glyoxylate <=> Glycolate. Glycolate + NADP+ <=> Glyoxylate + NADPH + H+ (R00465, EC 1.1.1.79). Catalysed by glyoxylate/hydroxypyruvate reductase: 106050919.
* Glyoxylate <=> (4R)-4-Hydroxy-2-oxoglutarate. (4R)-4-Hydroxy-2-oxoglutarate <=> Pyruvate + Glyoxylate (R00471, EC 4.1.3.16). Catalysed by 4-hydroxy-2-oxoglutarate aldolase: 106072266.
* (4R)-4-Hydroxy-2-oxoglutarate <=> L-erythro-4-Hydroxyglutamate. L-erythro-4-Hydroxyglutamate + 2-Oxoglutarate <=> (4R)-4-Hydroxy-2-oxoglutarate + L-Glutamate (R05052, EC 2.6.1.1). Catalysed by aspartate aminotransferase, cytoplasmic: 106058121; aspartate aminotransferase, mitochondrial: 106079044.
* L-erythro-4-Hydroxyglutamate <=> L-1-Pyrroline-3-hydroxy-5-carboxylate. L-1-Pyrroline-3-hydroxy-5-carboxylate + NAD+ + 2 H2O <=> L-erythro-4-Hydroxyglutamate + NADH + H+ (R04444, EC 1.2.1.88). Catalysed by 1-pyrroline-5-carboxylate dehydrogenase: 106054564.
* L-erythro-4-Hydroxyglutamate <=> L-1-Pyrroline-3-hydroxy-5-carboxylate. L-1-Pyrroline-3-hydroxy-5-carboxylate + NADP+ + 2 H2O <=> L-erythro-4-Hydroxyglutamate + NADPH + H+ (R04445, EC 1.2.1.88). Catalysed by 1-pyrroline-5-carboxylate dehydrogenase: 106054564.
* L-erythro-4-Hydroxyglutamate <=> L-4-Hydroxyglutamate semialdehyde. L-erythro-4-Hydroxyglutamate + NADH + H+ <=> L-4-Hydroxyglutamate semialdehyde + NAD+ + H2O (R05051, EC 1.2.1.88). Catalysed by 1-pyrroline-5-carboxylate dehydrogenase: 106054564.
* L-Serine + Glyoxylate <=> Glycine + Hydroxypyruvate. L-Serine + Pyruvate <=> Hydroxypyruvate + L-Alanine (R00585, EC 2.6.1.51). Catalysed by alanine-glyoxylate transaminase / serine-glyoxylate transaminase / serine-pyruvate transaminase: 106072728.
* Pyridoxine <=> Pyridoxine phosphate. ATP + Pyridoxine <=> ADP + Pyridoxine phosphate (R01909, EC 2.7.1.35). Catalysed by pyridoxine kinase: 106076717.
* Pyridoxine <=> Pyridoxine phosphate. Pyridoxine + Orthophosphate <=> Pyridoxine phosphate + H2O (R01911, EC 3.1.3.74). Catalysed by pyridoxal phosphate phosphatase PHOSPHO2: 106060471.
* Hydroxypyruvate <=> 2-Hydroxy-3-oxopropanoate (R01394, EC 5.3.1.22). Catalysed by hydroxypyruvate isomerase: 106073841.
* Glycine <=> L-2-Amino-3-oxobutanoic acid. Acetyl-CoA + Glycine <=> CoA + L-2-Amino-3-oxobutanoic acid (R00371, EC 2.3.1.29). Catalysed by glycine C-acetyltransferase: 106076636.
* Glycine <=> L-Threonine. L-Threonine <=> Glycine + Acetaldehyde (R00751, EC 4.1.2.48). Catalysed by threonine aldolase: 106055111.
* L-Threonine <=> L-2-Amino-3-oxobutanoic acid. L-Threonine + NAD+ <=> L-2-Amino-3-oxobutanoic acid + NADH + H+ (R01465, EC 1.1.1.103). Catalysed by threonine 3-dehydrogenase: 106068911.
* D-Aspartate <=> Oxaloacetate. D-Aspartate + H2O + Oxygen <=> Oxaloacetate + Ammonia + Hydrogen peroxide (R00359, EC 1.4.3.1). Catalysed by D-aspartate oxidase: 106070414, 106070470, 106070476.
* Acetaldehyde <=> Acetate. Acetaldehyde + NAD+ + H2O <=> Acetate + NADH + H+ (R00710, EC 1.2.1.3). Catalysed by aldehyde dehydrogenase (NAD+): 106060554, 106073690, 106078329; aldehyde dehydrogenase family 9 member A1: 106072008; aldehyde dehydrogenase family 7 member A1: 106079896.
* Pyruvate <=> (R)-Lactate. (R)-Lactate + 2 Ferricytochrome c <=> Pyruvate + 2 Ferrocytochrome c + 2 H+ (R00197, EC 1.1.2.4). Catalysed by D-lactate dehydrogenase (cytochrome): 106071080.
* Acetyl phosphate <=> Acetate. Acetyl phosphate + H2O <=> Acetate + Orthophosphate (R00317, EC 3.6.1.7). Catalysed by acylphosphatase: 106053240.
* Pyruvate <=> Acetyl-CoA. Pyruvate + CoA + NAD+ <=> Acetyl-CoA + CO2 + NADH + H+ (R00209, EC 1.2.1.104). Catalysed by pyruvate dehydrogenase E1 component subunit alpha: 106059908; pyruvate dehydrogenase E1 component subunit beta: 106064804; dihydrolipoyl dehydrogenase: 106077300; pyruvate dehydrogenase E2 component (dihydrolipoyllysine-residue acetyltransferase): 106069051, 106075646.
* Pyruvate <=> L-Cysteine. L-Cysteine + H2O <=> Hydrogen sulfide + Pyruvate + Ammonia (R00782, EC 4.4.1.1, 4.4.1.13). Catalysed by kynurenine---oxoglutarate transaminase / cysteine-S-conjugate beta-lyase / glutamine---phenylpyruvate transaminase: 106055518; cystathionine gamma-lyase: 106067172.
* L-Cystine <=> Thiocysteine. L-Cystine + H2O <=> Pyruvate + Ammonia + Thiocysteine (R02408, EC 4.4.1.1, 4.4.1.13). Catalysed by kynurenine---oxoglutarate transaminase / cysteine-S-conjugate beta-lyase / glutamine---phenylpyruvate transaminase: 106055518; cystathionine gamma-lyase: 106067172.
* L-Cysteate <=> 3-Sulfopyruvate. L-Cysteate + 2-Oxoglutarate <=> 3-Sulfopyruvate + L-Glutamate (R02433, EC 2.6.1.1). Catalysed by aspartate aminotransferase, cytoplasmic: 106058121; aspartate aminotransferase, mitochondrial: 106079044.
* Mercaptopyruvate <=> L-Cysteine. L-Cysteine + 2-Oxoglutarate <=> Mercaptopyruvate + L-Glutamate (R00895, EC 2.6.1.3). Catalysed by cysteine transaminase: 106067631.
* 3-Sulfinylpyruvate <=> 3-Sulfino-L-alanine. 3-Sulfino-L-alanine + 2-Oxoglutarate <=> 3-Sulfinylpyruvate + L-Glutamate (R02619, EC 2.6.1.1). Catalysed by aspartate aminotransferase, cytoplasmic: 106058121; aspartate aminotransferase, mitochondrial: 106079044.
* 3-Sulfino-L-alanine <=> L-Cysteine. L-Cysteine + Oxygen <=> 3-Sulfino-L-alanine (R00893, EC 1.13.11.20). Catalysed by cysteine dioxygenase: 106056092, 106056093, 106063440, 106063441, 106066992, 106066993, 106078700, 106079456.
* L-Cysteine + [Enzyme]-cysteine <=> [Enzyme]-S-sulfanylcysteine. [Enzyme]-cysteine + L-Cysteine <=> [Enzyme]-S-sulfanylcysteine + L-Alanine (R07460, EC 2.8.1.7). Catalysed by cysteine desulfurase: 106061755.
* 3-Sulfino-L-alanine <=> Hypotaurine. 3-Sulfino-L-alanine <=> Hypotaurine + CO2 (R02466, EC 4.1.1.15, 4.1.1.29). Catalysed by glutamate decarboxylase: 106072827; sulfinoalanine decarboxylase / aspartate 1-decarboxylase: 106054813, 106054971.
* Taurine <=> L-Cysteate. L-Cysteate <=> Taurine + CO2 (R01682, EC 4.1.1.15, 4.1.1.29). Catalysed by glutamate decarboxylase: 106072827; sulfinoalanine decarboxylase / aspartate 1-decarboxylase: 106054813, 106054971.
* Hypotaurine <=> Taurine. Hypotaurine + NADPH + H+ + Oxygen <=> Taurine + NADP+ + H2O (R12959, EC 1.8.1.-). Catalysed by dimethylaniline monooxygenase (N-oxide forming) / hypotaurine monooxygenase: 106054201, 106056340, 106061790, 106065634, 106068006.
* Mercaptopyruvate <=> L-Cysteine. L-Cysteine + 2-Oxoglutarate <=> Mercaptopyruvate + Glutamate (R00896, EC 2.6.1.1). Catalysed by aspartate aminotransferase, cytoplasmic: 106058121; aspartate aminotransferase, mitochondrial: 106079044.
* Phosphoenolpyruvate <=> Pyruvate. Nucleoside triphosphate + Pyruvate <=> NDP + Phosphoenolpyruvate (R02320, EC 2.7.1.40). Catalysed by pyruvate kinase: 106069831, 106072351.
* Oxaloacetate <=> L-Aspartate. L-Aspartate + H2O + Oxygen <=> Oxaloacetate + Ammonia + Hydrogen peroxide (R00357, EC 1.4.3.2). Catalysed by L-amino-acid oxidase: 106053389.
* 2-Oxoglutarate <=> Succinyl-CoA. 2-Oxoglutarate + CoA + NAD+ <=> Succinyl-CoA + CO2 + NADH + H+ (R08549, EC 1.2.1.105). Catalysed by 2-oxoglutarate dehydrogenase E1 component: 106072020; dihydrolipoyl dehydrogenase: 106077300; 2-oxoglutarate dehydrogenase E2 component (dihydrolipoamide succinyltransferase): 106065050.
* D-Glutamate <=> D-Glutamine. D-Glutamine + H2O <=> D-Glutamate + Ammonia (R01579, EC 3.5.1.2). Catalysed by glutaminase: 106077694.
* trans,trans-Farnesyl diphosphate <=> Squalene. 2 trans,trans-Farnesyl diphosphate + NADPH + H+ <=> Squalene + 2 Diphosphate + NADP+ (R06223, EC 2.5.1.21). Catalysed by farnesyl-diphosphate farnesyltransferase: 106055953.
* Lanosterol <=> 4,4-Dimethyl-5alpha-cholesta-8,14,24-trien-3beta-ol. Lanosterol + 6 Reduced ferredoxin + 6 H+ + 3 Oxygen <=> 4,4-Dimethyl-5alpha-cholesta-8,14,24-trien-3beta-ol + Formate + 6 Oxidized ferredoxin + 4 H2O (R12323, EC 1.14.15.36). Catalysed by sterol 14alpha-demethylase: 106072162.
* Zymosterol <=> 5alpha-Cholesta-7,24-dien-3beta-ol (R04804, EC 5.3.3.5). Catalysed by cholestenol Delta-isomerase: 106072875.
* Desmosterol <=> Cholesterol. Cholesterol + NADP+ <=> Desmosterol + H+ + NADPH (R01457, EC 1.3.1.72). Catalysed by Delta24-sterol reductase: 106072886.
* 7-Dehydrodesmosterol <=> 7-Dehydrocholesterol. 7-Dehydrodesmosterol + NADPH + H+ <=> 7-Dehydrocholesterol + NADP+ (R07507, EC 1.3.1.72). Catalysed by Delta24-sterol reductase: 106072886.
* Lathosterol <=> 5alpha-Cholesta-7,24-dien-3beta-ol. Lathosterol + NADP+ <=> 5alpha-Cholesta-7,24-dien-3beta-ol + NADPH + H+ (R05703, EC 1.3.1.72). Catalysed by Delta24-sterol reductase: 106072886.
* 2-Methylpropanoyl-CoA <=> 2-Methylprop-2-enoyl-CoA. 2-Methylpropanoyl-CoA + Acceptor <=> 2-Methylprop-2-enoyl-CoA + Reduced acceptor (R02661, EC 1.3.8.1, 1.3.8.5, 1.3.99.-). Catalysed by butyryl-CoA dehydrogenase: 106068464; short-chain 2-methylacyl-CoA dehydrogenase: 106074053; isobutyryl-CoA dehydrogenase: 106076724.
* 2-Methylprop-2-enoyl-CoA <=> (S)-3-Hydroxyisobutyryl-CoA. 2-Methylprop-2-enoyl-CoA + H2O <=> (S)-3-Hydroxyisobutyryl-CoA (R04224, EC 4.2.1.17). Catalysed by enoyl-CoA hydratase: 106078615; enoyl-CoA hydratase / 3-hydroxyacyl-CoA dehydrogenase / 3,2-trans-enoyl-CoA isomerase: 106068419; enoyl-CoA hydratase / long-chain 3-hydroxyacyl-CoA dehydrogenase: 106057657.
* (S)-3-Hydroxyisobutyryl-CoA <=> (S)-3-Hydroxyisobutyrate. (S)-3-Hydroxyisobutyryl-CoA + H2O <=> CoA + (S)-3-Hydroxyisobutyrate (R05064, EC 3.1.2.4). Catalysed by 3-hydroxyisobutyryl-CoA hydrolase: 106062524.
* (S)-3-Hydroxyisobutyrate <=> (S)-Methylmalonate semialdehyde. (S)-3-Hydroxyisobutyrate + NAD+ <=> (S)-Methylmalonate semialdehyde + NADH + H+ (R05066, EC 1.1.1.31). Catalysed by 3-hydroxyisobutyrate dehydrogenase: 106054950.
* (S)-Methylmalonate semialdehyde <=> Propanoyl-CoA. (S)-Methylmalonate semialdehyde + CoA + NAD+ <=> Propanoyl-CoA + CO2 + NADH + H+ (R00935, EC 1.2.1.27). Catalysed by malonate-semialdehyde dehydrogenase (acetylating) / methylmalonate-semialdehyde dehydrogenase: 106053266, 106055369, 106055391, 106069293.
* (S)-Methylmalonate semialdehyde <=> Methylmalonate. (S)-Methylmalonate semialdehyde + NAD+ + H2O <=> Methylmalonate + NADH + H+ (R03869, EC 1.2.1.3). Catalysed by aldehyde dehydrogenase (NAD+): 106060554, 106073690, 106078329; aldehyde dehydrogenase family 9 member A1: 106072008; aldehyde dehydrogenase family 7 member A1: 106079896.
* (S)-Methylmalonate semialdehyde <=> L-3-Aminoisobutanoate. L-3-Aminoisobutanoate + 2-Oxoglutarate <=> (S)-Methylmalonate semialdehyde + L-Glutamate (R04188, EC 2.6.1.22). Catalysed by 4-aminobutyrate aminotransferase / (S)-3-amino-2-methylpropionate transaminase: 106056277, 106074755, 106077561.
* 2-Methylpropanoyl-CoA <=> [Dihydrolipoyllysine-residue (2-methylpropanoyl)transferase] S-(2-methylpropanoyl)dihydrolipoyllysine. 2-Methylpropanoyl-CoA + Enzyme N6-(dihydrolipoyl)lysine <=> CoA + [Dihydrolipoyllysine-residue (2-methylpropanoyl)transferase] S-(2-methylpropanoyl)dihydrolipoyllysine (R02662, EC 2.3.1.168). Catalysed by 2-oxoisovalerate dehydrogenase E2 component (dihydrolipoyl transacylase): 106068945.
* (9Z,12Z,15Z)-Octadecatrienoic acid <=> Phosphatidylcholine. Phosphatidylcholine + H2O <=> 1-Acyl-sn-glycero-3-phosphocholine + (9Z,12Z,15Z)-Octadecatrienoic acid (R07859, EC 3.1.1.4). Catalysed by secretory phospholipase A2: 106050321, 106050350, 106051096, 106055097, 106057940, 106072631, 106074259, 106076932, 106077759; cytosolic phospholipase A2: 106074668; calcium-independent phospholipase A2: 106073292; HRAS-like suppressor 3: 106052945, 106068629.
* Phosphatidylcholine <=> Phosphatidate. Phosphatidylcholine + H2O <=> Phosphatidate + Choline (R01310, EC 3.1.4.4). Catalysed by phospholipase D1/2: 106073444.
* Phosphatidylcholine <=> Phosphatidylserine. Phosphatidylcholine + L-Serine <=> Phosphatidylserine + Choline (R07377). Catalysed by phosphatidylserine synthase 1: 106056321.
* (9Z,12Z,15Z)-Octadecatrienoic acid <=> Phosphatidylcholine. Phosphatidylcholine + H2O <=> 2-Acyl-sn-glycero-3-phosphocholine + (9Z,12Z,15Z)-Octadecatrienoic acid (R07860, EC 3.1.1.32). Catalysed by HRAS-like suppressor 3: 106052945, 106068629.
* Phenylpyruvate <=> 2-Hydroxyphenylacetate. Phenylpyruvate + Oxygen <=> 2-Hydroxyphenylacetate + CO2 (R01372, EC 1.13.11.27). Catalysed by 4-hydroxyphenylpyruvate dioxygenase: 106065939.
* Phenylpyruvate <=> 2-Hydroxy-3-phenylpropenoate (R01378, EC 5.3.2.1). Catalysed by phenylpyruvate tautomerase: 106078321.
* L-Phenylalanine <=> Phenylpyruvate. L-Phenylalanine + H2O + Oxygen <=> Phenylpyruvate + Ammonia + Hydrogen peroxide (R00689, EC 1.4.3.2). Catalysed by L-amino-acid oxidase: 106053389.
* 2-Phenylacetamide <=> Phenylacetic acid. 2-Phenylacetamide + H2O <=> Phenylacetic acid + Ammonia (R02540, EC 3.5.1.4). Catalysed by amidase: 106075967.
* 3-Fumarylpyruvate <=> Fumarate + Pyruvate. 3-Fumarylpyruvate + H2O <=> Fumarate + Pyruvate (R01085, EC 3.7.1.5). Catalysed by acylpyruvate hydrolase: 106079676.
* L-Phenylalanine <=> Phenethylamine. L-Phenylalanine <=> Phenethylamine + CO2 (R00699, EC 4.1.1.28). Catalysed by aromatic-L-amino-acid/L-tryptophan decarboxylase: 106072007, 106072988.
* 3-(4-Hydroxyphenyl)pyruvate <=> 2-Hydroxy-3-(4-hydroxyphenyl)propenoate (R03342, EC 5.3.2.1). Catalysed by phenylpyruvate tautomerase: 106078321.
* Caffeate <=> Caffeoyl-CoA. ATP + Caffeate + CoA <=> AMP + Diphosphate + Caffeoyl-CoA (R01943, EC 6.2.1.12). Catalysed by 4-coumarate--CoA ligase: 106055374.
* Ferulate <=> Feruloyl-CoA. ATP + Ferulate + CoA <=> AMP + Diphosphate + Feruloyl-CoA (R02194, EC 6.2.1.12). Catalysed by 4-coumarate--CoA ligase: 106055374.
* Sinapate <=> Sinapoyl-CoA. ATP + Sinapate + CoA <=> AMP + Diphosphate + Sinapoyl-CoA (R02221, EC 6.2.1.12). Catalysed by 4-coumarate--CoA ligase: 106055374.
* 5-Hydroxyferulic acid <=> 5-Hydroxyferuloyl-CoA. 5-Hydroxyferulic acid + CoA + ATP <=> 5-Hydroxyferuloyl-CoA + AMP + Diphosphate (R06583, EC 6.2.1.12). Catalysed by 4-coumarate--CoA ligase: 106055374.
* 4-Coumaryl alcohol <=> p-Hydroxyphenyl lignin (R04007, EC 1.11.1.7). Catalysed by peroxidase: 106076817; peroxiredoxin 6: 106071777.
* Coniferyl alcohol <=> Guaiacyl lignin (R02596, EC 1.11.1.7). Catalysed by peroxidase: 106076817; peroxiredoxin 6: 106071777.
* Sinapyl alcohol <=> Syringyl lignin (R03919, EC 1.11.1.7). Catalysed by peroxidase: 106076817; peroxiredoxin 6: 106071777.
* cis-Aconitate <=> Itaconate. cis-Aconitate <=> Itaconate + CO2 (R02243, EC 4.1.1.6). Catalysed by aconitate decarboxylase: 106062424.
* 2,3-Bisphospho-D-glycerate <=> 2-Phospho-D-glycerate. 2,3-Bisphospho-D-glycerate + H2O <=> 2-Phospho-D-glycerate + Orthophosphate (R09532, EC 3.1.3.80). Catalysed by multiple inositol-polyphosphate phosphatase / 2,3-bisphosphoglycerate 3-phosphatase: 106058145.
* D-Ribulose 5-phosphate <=> D-Ribulose. ATP + D-Ribulose <=> ADP + D-Ribulose 5-phosphate (R01526, EC 2.7.1.47). Catalysed by D-ribulokinase: 106062991.
* GMP <=> GDP. GDP + H2O <=> GMP + Orthophosphate (R00328, EC 3.6.1.5, 3.6.1.6). Catalysed by apyrase: 106068536; ectonucleoside triphosphate diphosphohydrolase 5/6: 106056870; soluble calcium-activated nucleotidase 1: 106057153.
* GDP <=> GTP. GTP + H2O <=> GDP + Orthophosphate (R00335, EC 3.6.1.5). Catalysed by apyrase: 106068536.
* Guanosine 3'-diphosphate 5'-triphosphate <=> Guanosine 3',5'-bis(diphosphate). Guanosine 3'-diphosphate 5'-triphosphate + H2O <=> Guanosine 3',5'-bis(diphosphate) + Orthophosphate (R03409, EC 3.6.1.11). Catalysed by exopolyphosphatase: 106073143.
* GDP <=> GTP. GTP + Pyruvate <=> GDP + Phosphoenolpyruvate (R00430, EC 2.7.1.40). Catalysed by pyruvate kinase: 106069831, 106072351.
* GTP <=> 3',5'-Cyclic GMP. GTP <=> 3',5'-Cyclic GMP + Diphosphate (R00434, EC 4.6.1.1, 4.6.1.2). Catalysed by guanylate cyclase, other: 106053278; adenylate cyclase 1: 106067245; adenylate cyclase 2: 106067294; adenylate cyclase 3: 106067539; adenylate cyclase 5: 106061562; adenylate cyclase 9: 106058937; guanylate cyclase soluble subunit alpha: 106058259; guanylate cyclase soluble subunit beta: 106051598, 106058274, 106058340; atrial natriuretic peptide receptor 1: 106052800, 106060921, 106060958, 106061632, 106067685, 106069564, 106071376; atrial natriuretic peptide receptor 2: 106066187, 106067796, 106079815.
* 3',5'-Cyclic GMP <=> GMP. 3',5'-Cyclic GMP + H2O <=> GMP (R01234, EC 3.1.4.17, 3.1.4.35). Catalysed by dual 3',5'-cyclic-AMP and -GMP phosphodiesterase 11: 106060643; calcium/calmodulin-dependent 3',5'-cyclic nucleotide phosphodiesterase: 106069684; retinal rod rhodopsin-sensitive cGMP 3',5'-cyclic phosphodiesterase subunit delta: 106060661; high affinity cGMP-specific 3',5'-cyclic phosphodiesterase 9: 106074013; cAMP and cAMP-inhibited cGMP 3',5'-cyclic phosphodiesterase 10: 106066461; cGMP-inhibited 3',5'-cyclic phosphodiesterase A: 106066324.
* Guanine <=> GMP. GMP + Diphosphate <=> Guanine + 5-Phospho-alpha-D-ribose 1-diphosphate (R01229, EC 2.4.2.8). Catalysed by hypoxanthine phosphoribosyltransferase: 106060467.

Name of this pathway: Metabolic pathways - Biomphalaria glabrata (bloodfluke planorb)
KEGG pathway bgt01100
